One subsystem of iMM_madrid (HelikarLab/COMO), a genome-scale metabolic model of Mus musculus: 2652 reactions and 291 genes (part 5 of 15).

reaction | equation | compartment | EC | gene rule | PMID
Y+LAT2 Utilized transport | Sodium [extracellular space] + L-Asparagine [cytosol] + L-Proline [extracellular space] → Sodium [cytosol] + L-Asparagine [extracellular space] + L-Proline [cytosol] | several | - | Slc7a6 | -
Y+LAT2 Utilized transport | Sodium [extracellular space] + L-Asparagine [extracellular space] + L-Proline [cytosol] → Sodium [cytosol] + L-Asparagine [cytosol] + L-Proline [extracellular space] | several | - | Slc7a6 | -
Y+LAT2 Utilized transport | Sodium [extracellular space] + L-Asparagine [cytosol] + L-Valine [extracellular space] → Sodium [cytosol] + L-Asparagine [extracellular space] + L-Valine [cytosol] | several | - | Slc7a6 | -
Y+LAT2 Utilized transport | Sodium [extracellular space] + L-Asparagine [extracellular space] + L-Valine [cytosol] → Sodium [cytosol] + L-Asparagine [cytosol] + L-Valine [extracellular space] | several | - | Slc7a6 | -
Y+LAT2 Utilized transport | Sodium [extracellular space] + L-Asparagine [cytosol] + L-Homoserine [extracellular space] → Sodium [cytosol] + L-Asparagine [extracellular space] + L-Homoserine [cytosol] | several | - | Slc7a6 | -
Y+LAT2 Utilized transport | Sodium [extracellular space] + L-Asparagine [extracellular space] + L-Homoserine [cytosol] → Sodium [cytosol] + L-Asparagine [cytosol] + L-Homoserine [extracellular space] | several | - | Slc7a6 | -
Y+LAT2 Utilized transport | Sodium [extracellular space] + L-Asparagine [cytosol] + L-Isoleucine [extracellular space] → Sodium [cytosol] + L-Asparagine [extracellular space] + L-Isoleucine [cytosol] | several | - | Slc7a6 | -
Y+LAT2 Utilized transport | Sodium [extracellular space] + L-Asparagine [extracellular space] + L-Isoleucine [cytosol] → Sodium [cytosol] + L-Asparagine [cytosol] + L-Isoleucine [extracellular space] | several | - | Slc7a6 | -
Amino Acid-Polyamine-Organocation (APC) TCDB:2.A.3.8.15 | L-Asparagine [cytosol] + L-Lysine [extracellular space] → L-Asparagine [extracellular space] + L-Lysine [cytosol] | several | - | Slc7a9 | -
Y+LAT2 Utilized transport | Sodium [extracellular space] + L-Asparagine [extracellular space] + L-Lysine [cytosol] → Sodium [cytosol] + L-Asparagine [cytosol] + L-Lysine [extracellular space] | several | - | Slc7a6 | -
Amino Acid-Polyamine-Organocation (APC) TCDB:2.A.3.8.15 | L-Asparagine [cytosol] + Ornithine [extracellular space] → Ornithine [cytosol] + L-Asparagine [extracellular space] | several | - | Slc7a9 | -
Y+LAT2 Utilized transport | Sodium [extracellular space] + Ornithine [cytosol] + L-Asparagine [extracellular space] → Sodium [cytosol] + L-Asparagine [cytosol] + Ornithine [extracellular space] | several | - | Slc7a6 | -
Amino Acid-Polyamine-Organocation (APC) TCDB:2.A.3.8.15 | L-Asparagine [cytosol] + L-Histidine [extracellular space] → L-Asparagine [extracellular space] + L-Histidine [cytosol] | several | - | Slc7a9 | -
Y+LAT2 Utilized transport | Sodium [extracellular space] + L-Asparagine [extracellular space] + L-Histidine [cytosol] → Sodium [cytosol] + L-Asparagine [cytosol] + L-Histidine [extracellular space] | several | - | Slc7a6 | -
Amino Acid-Polyamine-Organocation (APC) TCDB:2.A.3.8.15 | L-Asparagine [cytosol] + L-Citrulline [extracellular space] → L-Asparagine [extracellular space] + L-Citrulline [cytosol] | several | - | Slc7a9 | -
Y+LAT2 Utilized transport | Sodium [extracellular space] + L-Asparagine [extracellular space] + L-Citrulline [cytosol] → Sodium [cytosol] + L-Asparagine [cytosol] + L-Citrulline [extracellular space] | several | - | Slc7a6 | -
Major Facilitator(MFS) TCDB:2.A.1.44.1 | L-Asparagine [extracellular space] ⇌ L-Asparagine [cytosol] | several | - | Slc43a1 | -
Y+LAT2 Utilized transport | L-Citrulline [cytosol] + L-Histidine [extracellular space] ⇌ L-Histidine [cytosol] + L-Citrulline [extracellular space] | several | - | Slc7a6 | -
Amino Acid-Polyamine-Organocation (APC) TCDB:2.A.3.8.15 | Glycine [cytosol] + L-Citrulline [extracellular space] → Glycine [extracellular space] + L-Citrulline [cytosol] | several | - | Slc7a9 | -
Y+LAT2 Utilized transport | Sodium [extracellular space] + Glycine [extracellular space] + L-Citrulline [cytosol] → Sodium [cytosol] + Glycine [cytosol] + L-Citrulline [extracellular space] | several | - | Slc7a6 | -
Amino Acid-Polyamine-Organocation (APC) TCDB:2.A.3.8.15 | L-Glutamine [cytosol] + L-Citrulline [extracellular space] → L-Glutamine [extracellular space] + L-Citrulline [cytosol] | several | - | Slc7a9 | -
Y+LAT2 Utilized transport | Sodium [extracellular space] + L-Glutamine [extracellular space] + L-Citrulline [cytosol] → Sodium [cytosol] + L-Glutamine [cytosol] + L-Citrulline [extracellular space] | several | - | Slc7a6 | -
Amino Acid-Polyamine-Organocation (APC) TCDB:2.A.3.8.15 | L-Serine [cytosol] + L-Citrulline [extracellular space] → L-Serine [extracellular space] + L-Citrulline [cytosol] | several | - | Slc7a9 | -
Y+LAT2 Utilized transport | Sodium [extracellular space] + L-Serine [extracellular space] + L-Citrulline [cytosol] → Sodium [cytosol] + L-Serine [cytosol] + L-Citrulline [extracellular space] | several | - | Slc7a6 | -
Amino Acid-Polyamine-Organocation (APC) TCDB:2.A.3.8.15 | L-Methionine [cytosol] + L-Citrulline [extracellular space] → L-Citrulline [cytosol] + L-Methionine [extracellular space] | several | - | Slc7a9 | -
Y+LAT2 Utilized transport | Sodium [extracellular space] + L-Citrulline [cytosol] + L-Methionine [extracellular space] → Sodium [cytosol] + L-Methionine [cytosol] + L-Citrulline [extracellular space] | several | - | Slc7a6 | -
Amino Acid-Polyamine-Organocation (APC) TCDB:2.A.3.8.15 | L-Tryptophan [cytosol] + L-Citrulline [extracellular space] → L-Citrulline [cytosol] + L-Tryptophan [extracellular space] | several | - | Slc7a9 | -
Y+LAT2 Utilized transport | Sodium [extracellular space] + L-Citrulline [cytosol] + L-Tryptophan [extracellular space] → Sodium [cytosol] + L-Tryptophan [cytosol] + L-Citrulline [extracellular space] | several | - | Slc7a6 | -
Amino Acid-Polyamine-Organocation (APC) TCDB:2.A.3.8.15 | L-Phenylalanine [cytosol] + L-Citrulline [extracellular space] → L-Citrulline [cytosol] + L-Phenylalanine [extracellular space] | several | - | Slc7a9 | -
Y+LAT2 Utilized transport | Sodium [extracellular space] + L-Citrulline [cytosol] + L-Phenylalanine [extracellular space] → Sodium [cytosol] + L-Phenylalanine [cytosol] + L-Citrulline [extracellular space] | several | - | Slc7a6 | -
Amino Acid-Polyamine-Organocation (APC) TCDB:2.A.3.8.15 | L-Tyrosine [cytosol] + L-Citrulline [extracellular space] → L-Citrulline [cytosol] + L-Tyrosine [extracellular space] | several | - | Slc7a9 | -
Y+LAT2 Utilized transport | Sodium [extracellular space] + L-Citrulline [cytosol] + L-Tyrosine [extracellular space] → Sodium [cytosol] + L-Tyrosine [cytosol] + L-Citrulline [extracellular space] | several | - | Slc7a6 | -
Amino Acid-Polyamine-Organocation (APC) TCDB:2.A.3.8.15 | L-Cysteine [cytosol] + L-Citrulline [extracellular space] → L-Cysteine [extracellular space] + L-Citrulline [cytosol] | several | - | Slc7a9 | -
Y+LAT2 Utilized transport | Sodium [extracellular space] + L-Cysteine [extracellular space] + L-Citrulline [cytosol] → Sodium [cytosol] + L-Cysteine [cytosol] + L-Citrulline [extracellular space] | several | - | Slc7a6 | -
Amino Acid-Polyamine-Organocation (APC) TCDB:2.A.3.8.15 | L-Leucine [cytosol] + L-Citrulline [extracellular space] → L-Citrulline [cytosol] + L-Leucine [extracellular space] | several | - | Slc7a9 | -
Y+LAT2 Utilized transport | Sodium [extracellular space] + L-Citrulline [cytosol] + L-Leucine [extracellular space] → Sodium [cytosol] + L-Leucine [cytosol] + L-Citrulline [extracellular space] | several | - | Slc7a6 | -
Amino Acid-Polyamine-Organocation (APC) TCDB:2.A.3.8.15 | L-Proline [cytosol] + L-Citrulline [extracellular space] → L-Citrulline [cytosol] + L-Proline [extracellular space] | several | - | Slc7a9 | -
Y+LAT2 Utilized transport | Sodium [extracellular space] + L-Citrulline [cytosol] + L-Proline [extracellular space] → Sodium [cytosol] + L-Proline [cytosol] + L-Citrulline [extracellular space] | several | - | Slc7a6 | -
Amino Acid-Polyamine-Organocation (APC) TCDB:2.A.3.8.15 | L-Valine [cytosol] + L-Citrulline [extracellular space] → L-Citrulline [cytosol] + L-Valine [extracellular space] | several | - | Slc7a9 | -
Y+LAT2 Utilized transport | Sodium [extracellular space] + L-Citrulline [cytosol] + L-Valine [extracellular space] → Sodium [cytosol] + L-Valine [cytosol] + L-Citrulline [extracellular space] | several | - | Slc7a6 | -
Amino Acid-Polyamine-Organocation (APC) TCDB:2.A.3.8.15 | L-Threonine [cytosol] + L-Citrulline [extracellular space] → L-Threonine [extracellular space] + L-Citrulline [cytosol] | several | - | Slc7a9 | -
Y+LAT2 Utilized transport | Sodium [extracellular space] + L-Threonine [extracellular space] + L-Citrulline [cytosol] → Sodium [cytosol] + L-Threonine [cytosol] + L-Citrulline [extracellular space] | several | - | Slc7a6 | -
Amino Acid-Polyamine-Organocation (APC) TCDB:2.A.3.8.15 | L-Homoserine [cytosol] + L-Citrulline [extracellular space] → L-Citrulline [cytosol] + L-Homoserine [extracellular space] | several | - | Slc7a9 | -
Y+LAT2 Utilized transport | Sodium [extracellular space] + L-Citrulline [cytosol] + L-Homoserine [extracellular space] → Sodium [cytosol] + L-Homoserine [cytosol] + L-Citrulline [extracellular space] | several | - | Slc7a6 | -
Amino Acid-Polyamine-Organocation (APC) TCDB:2.A.3.8.15 | L-Isoleucine [cytosol] + L-Citrulline [extracellular space] → L-Citrulline [cytosol] + L-Isoleucine [extracellular space] | several | - | Slc7a9 | -
Y+LAT2 Utilized transport | Sodium [extracellular space] + L-Citrulline [cytosol] + L-Isoleucine [extracellular space] → Sodium [cytosol] + L-Isoleucine [cytosol] + L-Citrulline [extracellular space] | several | - | Slc7a6 | -
L-isoleucine transport via diffusion (extracellular to cytosol) | L-Isoleucine [extracellular space] ⇌ L-Isoleucine [cytosol] | several | - | Slc43a1 or Slc43a2 | -
Amino Acid-Polyamine-Organocation (APC) TCDB:2.A.3.8.1 | Glycine [extracellular space] + L-Isoleucine [cytosol] ⇌ Glycine [cytosol] + L-Isoleucine [extracellular space] | several | - | Slc7a5 | -
L-cysteine/glycine exchanger | L-Cysteine [cytosol] + Glycine [extracellular space] ⇌ L-Cysteine [extracellular space] + Glycine [cytosol] | several | - | (Slc3a2 and Slc7a8) or (Slc7a10 and Slc3a2) | -
L-cysteine/L-glutamine Na-dependent exchange (Cys-L in) | Sodium [extracellular space] + L-Cysteine [extracellular space] + L-Glutamine [cytosol] → Sodium [cytosol] + L-Cysteine [cytosol] + L-Glutamine [extracellular space] | several | - | Slc1a5 | -
L-cysteine transport via diffusion (extracellular to cytosol) | L-Cysteine [extracellular space] ⇌ L-Cysteine [cytosol] | several | - | Slc43a2 | -
L-cysteine/L-glutamine Na-dependent exchange (Gln-L in) | Sodium [extracellular space] + L-Cysteine [cytosol] + L-Glutamine [extracellular space] → Sodium [cytosol] + L-Cysteine [extracellular space] + L-Glutamine [cytosol] | several | - | Slc1a5 | -
L-serine/L-cysteine Na-dependent exchange (Cys-L in) | Sodium [extracellular space] + L-Cysteine [extracellular space] + L-Serine [cytosol] → Sodium [cytosol] + L-Cysteine [cytosol] + L-Serine [extracellular space] | several | - | Slc1a4 or Slc1a5 | -
L-serine/L-cysteine Na-dependent exchange (Ser-L in) | Sodium [extracellular space] + L-Cysteine [cytosol] + L-Serine [extracellular space] → Sodium [cytosol] + L-Cysteine [extracellular space] + L-Serine [cytosol] | several | - | Slc1a4 or Slc1a5 | -
L-cysteine reversible transport via sodium symport | Sodium [extracellular space] + L-Cysteine [extracellular space] → Sodium [cytosol] + L-Cysteine [cytosol] | several | - | Slc6a14 or Slc38a2 or (Slc6a19 and Cltrn) or (Slc6a19 and Ace2) | -
L-cysteine/L-threonine Na-dependent exchange (Thr-L in) | Sodium [extracellular space] + L-Cysteine [cytosol] + L-Threonine [extracellular space] → Sodium [cytosol] + L-Cysteine [extracellular space] + L-Threonine [cytosol] | several | - | Slc1a4 or Slc1a5 | -
L-cysteine/L-threonine Na-dependent exchange (Cys-L in) | Sodium [extracellular space] + L-Cysteine [extracellular space] + L-Threonine [cytosol] → Sodium [cytosol] + L-Cysteine [cytosol] + L-Threonine [extracellular space] | several | - | Slc1a4 or Slc1a5 | -
Amino Acid-Polyamine-Organocation (APC) TCDB:2.A.3.8.1 | L-Cysteine [cytosol] + L-Serine [extracellular space] ⇌ L-Cysteine [extracellular space] + L-Serine [cytosol] | several | - | Slc7a5 | -
Amino Acid-Polyamine-Organocation (APC) TCDB:2.A.3.8.1 | L-Cysteine [cytosol] + L-Methionine [extracellular space] ⇌ L-Cysteine [extracellular space] + L-Methionine [cytosol] | several | - | Slc7a5 | -
Amino Acid-Polyamine-Organocation (APC) TCDB:2.A.3.8.1 | L-Cysteine [cytosol] + L-Tryptophan [extracellular space] ⇌ L-Cysteine [extracellular space] + L-Tryptophan [cytosol] | several | - | Slc7a5 | -
Transport of L-Cysteine into the cell and efflux of L-Phenylalanine out of the cell by LAT2 on the basolateral surfaces of kidney and intestine and Amino Acid-Polyamine-Organocation (APC) TCDB:2.A.3.8.1 | L-Cysteine [extracellular space] + L-Phenylalanine [cytosol] ⇌ L-Cysteine [cytosol] + L-Phenylalanine [extracellular space] | several | - | Slc7a8 | -
Amino Acid-Polyamine-Organocation (APC) TCDB:2.A.3.8.1 | L-Cysteine [cytosol] + L-Tyrosine [extracellular space] ⇌ L-Cysteine [extracellular space] + L-Tyrosine [cytosol] | several | - | Slc7a5 | -
Amino Acid-Polyamine-Organocation (APC) TCDB:2.A.3.8.1 | L-Cysteine [extracellular space] + L-Leucine [cytosol] ⇌ L-Cysteine [cytosol] + L-Leucine [extracellular space] | several | - | Slc7a5 | -
Amino Acid-Polyamine-Organocation (APC) TCDB:2.A.3.8.1 | L-Cysteine [extracellular space] + L-Proline [cytosol] ⇌ L-Cysteine [cytosol] + L-Proline [extracellular space] | several | - | Slc7a5 | -
Amino Acid-Polyamine-Organocation (APC) TCDB:2.A.3.8.1 | L-Cysteine [extracellular space] + L-Valine [cytosol] ⇌ L-Cysteine [cytosol] + L-Valine [extracellular space] | several | - | Slc7a5 | -
Amino Acid-Polyamine-Organocation (APC) TCDB:2.A.3.8.1 | L-Cysteine [extracellular space] + L-Threonine [cytosol] ⇌ L-Cysteine [cytosol] + L-Threonine [extracellular space] | several | - | Slc7a5 | -
Amino Acid-Polyamine-Organocation (APC) TCDB:2.A.3.8.1 | L-Cysteine [extracellular space] + L-Homoserine [cytosol] ⇌ L-Cysteine [cytosol] + L-Homoserine [extracellular space] | several | - | Slc7a5 | -
Amino Acid-Polyamine-Organocation (APC) TCDB:2.A.3.8.1 | L-Cysteine [extracellular space] + L-Isoleucine [cytosol] ⇌ L-Cysteine [cytosol] + L-Isoleucine [extracellular space] | several | - | Slc7a5 | -
Y+LAT2 Utilized transport | Sodium [extracellular space] + L-Cysteine [cytosol] + Glycine [extracellular space] → Sodium [cytosol] + L-Cysteine [extracellular space] + Glycine [cytosol] | several | - | Slc7a6 | -
Y+LAT2 Utilized transport | Sodium [extracellular space] + L-Cysteine [extracellular space] + Glycine [cytosol] → Sodium [cytosol] + L-Cysteine [cytosol] + Glycine [extracellular space] | several | - | Slc7a6 | -
Y+LAT2 Utilized transport | Sodium [extracellular space] + L-Cysteine [cytosol] + L-Methionine [extracellular space] → Sodium [cytosol] + L-Cysteine [extracellular space] + L-Methionine [cytosol] | several | - | Slc7a6 | -
Y+LAT2 Utilized transport | Sodium [extracellular space] + L-Cysteine [extracellular space] + L-Methionine [cytosol] → Sodium [cytosol] + L-Cysteine [cytosol] + L-Methionine [extracellular space] | several | - | Slc7a6 | -
Y+LAT2 Utilized transport | Sodium [extracellular space] + L-Cysteine [cytosol] + L-Tryptophan [extracellular space] → Sodium [cytosol] + L-Cysteine [extracellular space] + L-Tryptophan [cytosol] | several | - | Slc7a6 | -
Y+LAT2 Utilized transport | Sodium [extracellular space] + L-Cysteine [extracellular space] + L-Tryptophan [cytosol] → Sodium [cytosol] + L-Cysteine [cytosol] + L-Tryptophan [extracellular space] | several | - | Slc7a6 | -
Y+LAT2 Utilized transport | Sodium [extracellular space] + L-Cysteine [cytosol] + L-Phenylalanine [extracellular space] → Sodium [cytosol] + L-Cysteine [extracellular space] + L-Phenylalanine [cytosol] | several | - | Slc7a6 | -
Y+LAT2 Utilized transport | Sodium [extracellular space] + L-Cysteine [extracellular space] + L-Phenylalanine [cytosol] → Sodium [cytosol] + L-Cysteine [cytosol] + L-Phenylalanine [extracellular space] | several | - | Slc7a6 | -
Y+LAT2 Utilized transport | Sodium [extracellular space] + L-Cysteine [cytosol] + L-Tyrosine [extracellular space] → Sodium [cytosol] + L-Cysteine [extracellular space] + L-Tyrosine [cytosol] | several | - | Slc7a6 | -
Y+LAT2 Utilized transport | Sodium [extracellular space] + L-Cysteine [extracellular space] + L-Tyrosine [cytosol] → Sodium [cytosol] + L-Cysteine [cytosol] + L-Tyrosine [extracellular space] | several | - | Slc7a6 | -
Y+LAT2 Utilized transport | Sodium [extracellular space] + L-Cysteine [cytosol] + L-Leucine [extracellular space] → Sodium [cytosol] + L-Cysteine [extracellular space] + L-Leucine [cytosol] | several | - | Slc7a6 | -
Y+LAT2 Utilized transport | Sodium [extracellular space] + L-Cysteine [extracellular space] + L-Leucine [cytosol] → Sodium [cytosol] + L-Cysteine [cytosol] + L-Leucine [extracellular space] | several | - | Slc7a6 | -
Y+LAT2 Utilized transport | Sodium [extracellular space] + L-Cysteine [cytosol] + L-Proline [extracellular space] → Sodium [cytosol] + L-Cysteine [extracellular space] + L-Proline [cytosol] | several | - | Slc7a6 | -
Y+LAT2 Utilized transport | Sodium [extracellular space] + L-Cysteine [extracellular space] + L-Proline [cytosol] → Sodium [cytosol] + L-Cysteine [cytosol] + L-Proline [extracellular space] | several | - | Slc7a6 | -
Y+LAT2 Utilized transport | Sodium [extracellular space] + L-Cysteine [cytosol] + L-Valine [extracellular space] → Sodium [cytosol] + L-Cysteine [extracellular space] + L-Valine [cytosol] | several | - | Slc7a6 | -
Y+LAT2 Utilized transport | Sodium [extracellular space] + L-Cysteine [extracellular space] + L-Valine [cytosol] → Sodium [cytosol] + L-Cysteine [cytosol] + L-Valine [extracellular space] | several | - | Slc7a6 | -
Y+LAT2 Utilized transport | Sodium [extracellular space] + L-Cysteine [cytosol] + L-Homoserine [extracellular space] → Sodium [cytosol] + L-Cysteine [extracellular space] + L-Homoserine [cytosol] | several | - | Slc7a6 | -
Y+LAT2 Utilized transport | Sodium [extracellular space] + L-Cysteine [extracellular space] + L-Homoserine [cytosol] → Sodium [cytosol] + L-Cysteine [cytosol] + L-Homoserine [extracellular space] | several | - | Slc7a6 | -
Y+LAT2 Utilized transport | Sodium [extracellular space] + L-Cysteine [cytosol] + L-Isoleucine [extracellular space] → Sodium [cytosol] + L-Cysteine [extracellular space] + L-Isoleucine [cytosol] | several | - | Slc7a6 | -
Y+LAT2 Utilized transport | Sodium [extracellular space] + L-Cysteine [extracellular space] + L-Isoleucine [cytosol] → Sodium [cytosol] + L-Cysteine [cytosol] + L-Isoleucine [extracellular space] | several | - | Slc7a6 | -
Amino Acid-Polyamine-Organocation (APC) TCDB:2.A.3.8.15 | L-Cysteine [cytosol] + L-Lysine [extracellular space] → L-Cysteine [extracellular space] + L-Lysine [cytosol] | several | - | Slc7a9 | -
Y+LAT2 Utilized transport | Sodium [extracellular space] + L-Cysteine [extracellular space] + L-Lysine [cytosol] → Sodium [cytosol] + L-Cysteine [cytosol] + L-Lysine [extracellular space] | several | - | Slc7a6 | -
Amino Acid-Polyamine-Organocation (APC) TCDB:2.A.3.8.15 | L-Cysteine [cytosol] + Ornithine [extracellular space] → Ornithine [cytosol] + L-Cysteine [extracellular space] | several | - | Slc7a9 | -
Y+LAT2 Utilized transport | Sodium [extracellular space] + Ornithine [cytosol] + L-Cysteine [extracellular space] → Sodium [cytosol] + L-Cysteine [cytosol] + Ornithine [extracellular space] | several | - | Slc7a6 | -
Amino Acid-Polyamine-Organocation (APC) TCDB:2.A.3.8.15 | L-Cysteine [cytosol] + L-Histidine [extracellular space] → L-Cysteine [extracellular space] + L-Histidine [cytosol] | several | - | Slc7a9 | -
Y+LAT2 Utilized transport | Sodium [extracellular space] + L-Cysteine [extracellular space] + L-Histidine [cytosol] → Sodium [cytosol] + L-Cysteine [cytosol] + L-Histidine [extracellular space] | several | - | Slc7a6 | -
Transport of L-Cysteine into the cell coupled with co-transport with Sodium and counter transport with proton by SNAT5 transporter. | H+ [cytosol] + Sodium [extracellular space] + L-Cysteine [extracellular space] ⇌ H+ [extracellular space] + Sodium [cytosol] + L-Cysteine [cytosol] | several | - | Slc38a5 | -
L-histidine transport in via sodium symport | Sodium [extracellular space] + L-Histidine [extracellular space] → Sodium [cytosol] + L-Histidine [cytosol] | several | - | Slc6a14 or Slc38a2 | -
Histidine transport (Na, H coupled) | H+ [cytosol] + 2 Sodium [extracellular space] + L-Histidine [extracellular space] ⇌ H+ [extracellular space] + 2 Sodium [cytosol] + L-Histidine [cytosol] | several | - | Slc38a3 | -
Y+LAT2 Utilized transport | L-Lysine [extracellular space] + L-Histidine [cytosol] ⇌ L-Lysine [cytosol] + L-Histidine [extracellular space] | several | - | Slc7a6 | -
L-histidine transport via diffusion (extracellular to cytosol) | L-Histidine [extracellular space] → L-Histidine [cytosol] | several | - | Slc38a4 | -
Y+LAT2 Utilized transport | L-Histidine [cytosol] + Ornithine [extracellular space] ⇌ Ornithine [cytosol] + L-Histidine [extracellular space] | several | - | Slc7a6 | -
Amino Acid-Polyamine-Organocation (APC) TCDB:2.A.3.8.15 | Glycine [cytosol] + L-Histidine [extracellular space] → Glycine [extracellular space] + L-Histidine [cytosol] | several | - | Slc7a9 | -
Glycine transport via sodium symport | Sodium [extracellular space] + Glycine [extracellular space] → Sodium [cytosol] + Glycine [cytosol] | several | - | Slc38a1 or Slc6a14 or Slc38a2 or Slc38a4 or (Slc6a19 and Cltrn) or (Slc6a19 and Ace2) | -
Secretion of Glycine  via Secretory Vesicle (ATP Driven) | H2O [cytosol] + ATP [cytosol] + Glycine [cytosol] → ADP [cytosol] + H+ [cytosol] + Orthophosphate [cytosol] + Glycine [extracellular space] | several | - | Slc32a1 | -
D-Serine/Glycine reversible exchange | Glycine [cytosol] + D-Serine [extracellular space] ⇌ Glycine [extracellular space] + D-Serine [cytosol] | several | - | Slc7a10 and Slc3a2 | -
L-Serine/Glycine reversible exchange | Glycine [cytosol] + L-Serine [extracellular space] ⇌ Glycine [extracellular space] + L-Serine [cytosol] | several | - | Slc7a10 and Slc3a2 | -
L-threonine/glycine reversible exchange | Glycine [cytosol] + L-Threonine [extracellular space] ⇌ Glycine [extracellular space] + L-Threonine [cytosol] | several | - | Slc7a10 and Slc3a2 | -
Amino Acid-Polyamine-Organocation (APC) TCDB:2.A.3.8.1 | L-Glutamine [cytosol] + Glycine [extracellular space] ⇌ L-Glutamine [extracellular space] + Glycine [cytosol] | several | - | Slc7a5 | -
L-serine/L-glutamine Na-dependent exchange (Gln-L in) | Sodium [extracellular space] + L-Glutamine [extracellular space] + L-Serine [cytosol] → Sodium [cytosol] + L-Glutamine [cytosol] + L-Serine [extracellular space] | several | - | Slc1a5 | -
Glutamine transport (Na, H coupled) | H+ [cytosol] + 2 Sodium [extracellular space] + L-Glutamine [extracellular space] ⇌ H+ [extracellular space] + 2 Sodium [cytosol] + L-Glutamine [cytosol] | several | - | Slc38a5 or Slc38a3 | -
D-Serine/Glutamine reversible exchange | L-Glutamine [cytosol] + D-Serine [extracellular space] ⇌ L-Glutamine [extracellular space] + D-Serine [cytosol] | several | - | Slc7a10 and Slc3a2 | -
L-threonine/L-glutamine Na-dependent exchange (Gln-L in) | Sodium [extracellular space] + L-Glutamine [extracellular space] + L-Threonine [cytosol] → Sodium [cytosol] + L-Glutamine [cytosol] + L-Threonine [extracellular space] | several | - | Slc1a5 | -
L-Serine/Glutamine reversible exchange | L-Glutamine [cytosol] + L-Serine [extracellular space] ⇌ L-Glutamine [extracellular space] + L-Serine [cytosol] | several | - | Slc7a10 and Slc3a2 | -
L-threonine/glycine reversible exchange | L-Glutamine [cytosol] + L-Threonine [extracellular space] ⇌ L-Glutamine [extracellular space] + L-Threonine [cytosol] | several | - | Slc7a10 and Slc3a2 | -
Amino Acid-Polyamine-Organocation (APC) TCDB:2.A.3.8.1 | L-Glutamine [extracellular space] + L-Methionine [cytosol] ⇌ L-Glutamine [cytosol] + L-Methionine [extracellular space] | several | - | Slc7a5 | -
L-serine/L-glutamine Na-dependent exchange (Ser-L in) | Sodium [extracellular space] + L-Glutamine [cytosol] + L-Serine [extracellular space] → Sodium [cytosol] + L-Glutamine [extracellular space] + L-Serine [cytosol] | several | - | Slc1a5 | -
Amino Acid-Polyamine-Organocation (APC) TCDB:2.A.3.8.1 | L-Glutamine [extracellular space] + L-Tryptophan [cytosol] ⇌ L-Glutamine [cytosol] + L-Tryptophan [extracellular space] | several | - | Slc7a5 | -
L-threonine/L-glutamine Na-dependent exchange (Thr-L in) | Sodium [extracellular space] + L-Glutamine [cytosol] + L-Threonine [extracellular space] → Sodium [cytosol] + L-Glutamine [extracellular space] + L-Threonine [cytosol] | several | - | Slc1a5 | -
Amino Acid-Polyamine-Organocation (APC) TCDB:2.A.3.8.1 | L-Glutamine [extracellular space] + L-Phenylalanine [cytosol] ⇌ L-Glutamine [cytosol] + L-Phenylalanine [extracellular space] | several | - | Slc7a5 | -
Amino Acid-Polyamine-Organocation (APC) TCDB:2.A.3.8.1 | L-Glutamine [extracellular space] + L-Tyrosine [cytosol] ⇌ L-Glutamine [cytosol] + L-Tyrosine [extracellular space] | several | - | Slc7a5 | -
Amino Acid-Polyamine-Organocation (APC) TCDB:2.A.3.8.1 | L-Glutamine [extracellular space] + L-Leucine [cytosol] ⇌ L-Glutamine [cytosol] + L-Leucine [extracellular space] | several | - | Slc7a5 | -
Amino Acid-Polyamine-Organocation (APC) TCDB:2.A.3.8.1 | L-Glutamine [extracellular space] + L-Proline [cytosol] ⇌ L-Glutamine [cytosol] + L-Proline [extracellular space] | several | - | Slc7a5 | -
Amino Acid-Polyamine-Organocation (APC) TCDB:2.A.3.8.1 | L-Glutamine [extracellular space] + L-Valine [cytosol] ⇌ L-Glutamine [cytosol] + L-Valine [extracellular space] | several | - | Slc7a5 | -
Amino Acid-Polyamine-Organocation (APC) TCDB:2.A.3.8.1 | L-Glutamine [extracellular space] + L-Homoserine [cytosol] ⇌ L-Glutamine [cytosol] + L-Homoserine [extracellular space] | several | - | Slc7a5 | -
Amino Acid-Polyamine-Organocation (APC) TCDB:2.A.3.8.1 | L-Glutamine [extracellular space] + L-Isoleucine [cytosol] ⇌ L-Glutamine [cytosol] + L-Isoleucine [extracellular space] | several | - | Slc7a5 | -
Y+LAT2 Utilized transport | Sodium [extracellular space] + L-Glutamine [cytosol] + Glycine [extracellular space] → Sodium [cytosol] + L-Glutamine [extracellular space] + Glycine [cytosol] | several | - | Slc7a6 | -
Y+LAT2 Utilized transport | Sodium [extracellular space] + L-Glutamine [extracellular space] + Glycine [cytosol] → Sodium [cytosol] + L-Glutamine [cytosol] + Glycine [extracellular space] | several | - | Slc7a6 | -
Y+LAT2 Utilized transport | Sodium [extracellular space] + L-Glutamine [cytosol] + L-Methionine [extracellular space] → Sodium [cytosol] + L-Glutamine [extracellular space] + L-Methionine [cytosol] | several | - | Slc7a6 | -
Y+LAT2 Utilized transport | Sodium [extracellular space] + L-Glutamine [extracellular space] + L-Methionine [cytosol] → Sodium [cytosol] + L-Glutamine [cytosol] + L-Methionine [extracellular space] | several | - | Slc7a6 | -
Y+LAT2 Utilized transport | Sodium [extracellular space] + L-Glutamine [cytosol] + L-Tryptophan [extracellular space] → Sodium [cytosol] + L-Glutamine [extracellular space] + L-Tryptophan [cytosol] | several | - | Slc7a6 | -
Y+LAT2 Utilized transport | Sodium [extracellular space] + L-Glutamine [extracellular space] + L-Tryptophan [cytosol] → Sodium [cytosol] + L-Glutamine [cytosol] + L-Tryptophan [extracellular space] | several | - | Slc7a6 | -
Y+LAT2 Utilized transport | Sodium [extracellular space] + L-Glutamine [cytosol] + L-Phenylalanine [extracellular space] → Sodium [cytosol] + L-Glutamine [extracellular space] + L-Phenylalanine [cytosol] | several | - | Slc7a6 | -
Y+LAT2 Utilized transport | Sodium [extracellular space] + L-Glutamine [extracellular space] + L-Phenylalanine [cytosol] → Sodium [cytosol] + L-Glutamine [cytosol] + L-Phenylalanine [extracellular space] | several | - | Slc7a6 | -
Y+LAT2 Utilized transport | Sodium [extracellular space] + L-Glutamine [cytosol] + L-Tyrosine [extracellular space] → Sodium [cytosol] + L-Glutamine [extracellular space] + L-Tyrosine [cytosol] | several | - | Slc7a6 | -
Y+LAT2 Utilized transport | Sodium [extracellular space] + L-Glutamine [extracellular space] + L-Tyrosine [cytosol] → Sodium [cytosol] + L-Glutamine [cytosol] + L-Tyrosine [extracellular space] | several | - | Slc7a6 | -
Y+LAT2 Utilized transport | Sodium [extracellular space] + L-Glutamine [cytosol] + L-Leucine [extracellular space] → Sodium [cytosol] + L-Glutamine [extracellular space] + L-Leucine [cytosol] | several | - | Slc7a6 | -
Y+LAT2 Utilized transport | Sodium [extracellular space] + L-Glutamine [extracellular space] + L-Leucine [cytosol] → Sodium [cytosol] + L-Glutamine [cytosol] + L-Leucine [extracellular space] | several | - | Slc7a6 | -
Y+LAT2 Utilized transport | Sodium [extracellular space] + L-Glutamine [cytosol] + L-Proline [extracellular space] → Sodium [cytosol] + L-Glutamine [extracellular space] + L-Proline [cytosol] | several | - | Slc7a6 | -
Y+LAT2 Utilized transport | Sodium [extracellular space] + L-Glutamine [extracellular space] + L-Proline [cytosol] → Sodium [cytosol] + L-Glutamine [cytosol] + L-Proline [extracellular space] | several | - | Slc7a6 | -
Y+LAT2 Utilized transport | Sodium [extracellular space] + L-Glutamine [cytosol] + L-Valine [extracellular space] → Sodium [cytosol] + L-Glutamine [extracellular space] + L-Valine [cytosol] | several | - | Slc7a6 | -
Y+LAT2 Utilized transport | Sodium [extracellular space] + L-Glutamine [extracellular space] + L-Valine [cytosol] → Sodium [cytosol] + L-Glutamine [cytosol] + L-Valine [extracellular space] | several | - | Slc7a6 | -
Y+LAT2 Utilized transport | Sodium [extracellular space] + L-Glutamine [cytosol] + L-Homoserine [extracellular space] → Sodium [cytosol] + L-Glutamine [extracellular space] + L-Homoserine [cytosol] | several | - | Slc7a6 | -
Y+LAT2 Utilized transport | Sodium [extracellular space] + L-Glutamine [extracellular space] + L-Homoserine [cytosol] → Sodium [cytosol] + L-Glutamine [cytosol] + L-Homoserine [extracellular space] | several | - | Slc7a6 | -
Y+LAT2 Utilized transport | Sodium [extracellular space] + L-Glutamine [cytosol] + L-Isoleucine [extracellular space] → Sodium [cytosol] + L-Glutamine [extracellular space] + L-Isoleucine [cytosol] | several | - | Slc7a6 | -
Y+LAT2 Utilized transport | Sodium [extracellular space] + L-Glutamine [extracellular space] + L-Isoleucine [cytosol] → Sodium [cytosol] + L-Glutamine [cytosol] + L-Isoleucine [extracellular space] | several | - | Slc7a6 | -
Amino Acid-Polyamine-Organocation (APC) TCDB:2.A.3.8.15 | L-Glutamine [cytosol] + L-Lysine [extracellular space] → L-Glutamine [extracellular space] + L-Lysine [cytosol] | several | - | Slc7a9 | -
Y+LAT2 Utilized transport | Sodium [extracellular space] + L-Glutamine [extracellular space] + L-Lysine [cytosol] → Sodium [cytosol] + L-Glutamine [cytosol] + L-Lysine [extracellular space] | several | - | Slc7a6 | -
Amino Acid-Polyamine-Organocation (APC) TCDB:2.A.3.8.15 | L-Glutamine [cytosol] + Ornithine [extracellular space] → Ornithine [cytosol] + L-Glutamine [extracellular space] | several | - | Slc7a9 | -
Y+LAT2 Utilized transport | Sodium [extracellular space] + Ornithine [cytosol] + L-Glutamine [extracellular space] → Sodium [cytosol] + L-Glutamine [cytosol] + Ornithine [extracellular space] | several | - | Slc7a6 | -
Amino Acid-Polyamine-Organocation (APC) TCDB:2.A.3.8.15 | L-Glutamine [cytosol] + L-Histidine [extracellular space] → L-Glutamine [extracellular space] + L-Histidine [cytosol] | several | - | Slc7a9 | -
Y+LAT2 Utilized transport | Sodium [extracellular space] + L-Glutamine [extracellular space] + L-Histidine [cytosol] → Sodium [cytosol] + L-Glutamine [cytosol] + L-Histidine [extracellular space] | several | - | Slc7a6 | -
L-glutamine transport via diffusion | L-Glutamine [extracellular space] ⇌ L-Glutamine [cytosol] | several | - | Slc43a1 | -
Amino Acid-Polyamine-Organocation (APC) TCDB:2.A.3.8.15 | L-Serine [cytosol] + L-Histidine [extracellular space] → L-Serine [extracellular space] + L-Histidine [cytosol] | several | - | Slc7a9 | -
Y+LAT2 Utilized transport | Sodium [extracellular space] + Glycine [extracellular space] + L-Histidine [cytosol] → Sodium [cytosol] + Glycine [cytosol] + L-Histidine [extracellular space] | several | - | Slc7a6 | -
Amino Acid-Polyamine-Organocation (APC) TCDB:2.A.3.8.1 | Glycine [extracellular space] + L-Methionine [cytosol] ⇌ Glycine [cytosol] + L-Methionine [extracellular space] | several | - | Slc7a5 | -
Amino Acid-Polyamine-Organocation (APC) TCDB:2.A.3.8.1 | Glycine [extracellular space] + L-Tryptophan [cytosol] ⇌ Glycine [cytosol] + L-Tryptophan [extracellular space] | several | - | Slc7a5 | -
Amino Acid-Polyamine-Organocation (APC) TCDB:2.A.3.8.1 | Glycine [extracellular space] + L-Tyrosine [cytosol] ⇌ Glycine [cytosol] + L-Tyrosine [extracellular space] | several | - | Slc7a5 | -
Amino Acid-Polyamine-Organocation (APC) TCDB:2.A.3.8.1 | Glycine [extracellular space] + L-Leucine [cytosol] ⇌ Glycine [cytosol] + L-Leucine [extracellular space] | several | - | Slc7a5 | -
Amino Acid-Polyamine-Organocation (APC) TCDB:2.A.3.8.1 | Glycine [extracellular space] + L-Proline [cytosol] ⇌ Glycine [cytosol] + L-Proline [extracellular space] | several | - | Slc7a5 | -
Amino Acid-Polyamine-Organocation (APC) TCDB:2.A.3.8.1 | Glycine [extracellular space] + L-Valine [cytosol] ⇌ Glycine [cytosol] + L-Valine [extracellular space] | several | - | Slc7a5 | -
Amino Acid-Polyamine-Organocation (APC) TCDB:2.A.3.8.1 | Glycine [extracellular space] + L-Homoserine [cytosol] ⇌ Glycine [cytosol] + L-Homoserine [extracellular space] | several | - | Slc7a5 | -
Y+LAT2 Utilized transport | Sodium [extracellular space] + Glycine [cytosol] + L-Serine [extracellular space] → Sodium [cytosol] + Glycine [extracellular space] + L-Serine [cytosol] | several | - | Slc7a6 | -
Y+LAT2 Utilized transport | Sodium [extracellular space] + Glycine [extracellular space] + L-Serine [cytosol] → Sodium [cytosol] + Glycine [cytosol] + L-Serine [extracellular space] | several | - | Slc7a6 | -
Y+LAT2 Utilized transport | Sodium [extracellular space] + Glycine [cytosol] + L-Methionine [extracellular space] → Sodium [cytosol] + Glycine [extracellular space] + L-Methionine [cytosol] | several | - | Slc7a6 | -
Y+LAT2 Utilized transport | Sodium [extracellular space] + Glycine [extracellular space] + L-Methionine [cytosol] → Sodium [cytosol] + Glycine [cytosol] + L-Methionine [extracellular space] | several | - | Slc7a6 | -
Y+LAT2 Utilized transport | Sodium [extracellular space] + Glycine [cytosol] + L-Tryptophan [extracellular space] → Sodium [cytosol] + Glycine [extracellular space] + L-Tryptophan [cytosol] | several | - | Slc7a6 | -
Y+LAT2 Utilized transport | Sodium [extracellular space] + Glycine [extracellular space] + L-Tryptophan [cytosol] → Sodium [cytosol] + Glycine [cytosol] + L-Tryptophan [extracellular space] | several | - | Slc7a6 | -
Y+LAT2 Utilized transport | Sodium [extracellular space] + Glycine [cytosol] + L-Phenylalanine [extracellular space] → Sodium [cytosol] + Glycine [extracellular space] + L-Phenylalanine [cytosol] | several | - | Slc7a6 | -
Y+LAT2 Utilized transport | Sodium [extracellular space] + Glycine [extracellular space] + L-Phenylalanine [cytosol] → Sodium [cytosol] + Glycine [cytosol] + L-Phenylalanine [extracellular space] | several | - | Slc7a6 | -
Y+LAT2 Utilized transport | Sodium [extracellular space] + Glycine [cytosol] + L-Tyrosine [extracellular space] → Sodium [cytosol] + Glycine [extracellular space] + L-Tyrosine [cytosol] | several | - | Slc7a6 | -
Y+LAT2 Utilized transport | Sodium [extracellular space] + Glycine [extracellular space] + L-Tyrosine [cytosol] → Sodium [cytosol] + Glycine [cytosol] + L-Tyrosine [extracellular space] | several | - | Slc7a6 | -
Y+LAT2 Utilized transport | Sodium [extracellular space] + Glycine [cytosol] + L-Leucine [extracellular space] → Sodium [cytosol] + Glycine [extracellular space] + L-Leucine [cytosol] | several | - | Slc7a6 | -
Y+LAT2 Utilized transport | Sodium [extracellular space] + Glycine [extracellular space] + L-Leucine [cytosol] → Sodium [cytosol] + Glycine [cytosol] + L-Leucine [extracellular space] | several | - | Slc7a6 | -
Y+LAT2 Utilized transport | Sodium [extracellular space] + Glycine [cytosol] + L-Proline [extracellular space] → Sodium [cytosol] + Glycine [extracellular space] + L-Proline [cytosol] | several | - | Slc7a6 | -
Y+LAT2 Utilized transport | Sodium [extracellular space] + Glycine [extracellular space] + L-Proline [cytosol] → Sodium [cytosol] + Glycine [cytosol] + L-Proline [extracellular space] | several | - | Slc7a6 | -
Y+LAT2 Utilized transport | Sodium [extracellular space] + Glycine [cytosol] + L-Valine [extracellular space] → Sodium [cytosol] + Glycine [extracellular space] + L-Valine [cytosol] | several | - | Slc7a6 | -
Y+LAT2 Utilized transport | Sodium [extracellular space] + Glycine [extracellular space] + L-Valine [cytosol] → Sodium [cytosol] + Glycine [cytosol] + L-Valine [extracellular space] | several | - | Slc7a6 | -

Subsystem: Transport, extracellular